Pathway: Alanine, aspartate and glutamate metabolism - Achromobacter sp. PD1
KEGG pathway acpd00250
Organism: Achromobacter sp. PD1 (Prokaryotes > Bacteria > Betaproteobacteria > Achromobacter)
Genes are placed on KEGG's reference pathway by orthology. The organism may not use every step.
Only part of this genome's gene assignments is listed here.
Class: Metabolism > Amino acid metabolism

Reactions:
- Succinate semialdehyde => Succinate. Succinate semialdehyde + NAD+ + H2O <=> Succinate + NADH + H+ (R00713, EC 1.2.1.16). Catalysed by succinate-semialdehyde dehydrogenase / glutarate-semialdehyde dehydrogenase: ACM1PE_29400.
- Succinate semialdehyde => Succinate. Succinate semialdehyde + NADP+ + H2O <=> Succinate + NADPH + H+ (R00714, EC 1.2.1.16, 1.2.1.79). Catalysed by succinate-semialdehyde dehydrogenase / glutarate-semialdehyde dehydrogenase: ACM1PE_29400.
- L-Glutamate <=> Ammonia + 2-Oxoglutarate. L-Glutamate + NADP+ + H2O <=> 2-Oxoglutarate + Ammonia + NADPH + H+ (R00248, EC 1.4.1.4). Catalysed by glutamate dehydrogenase (NADP+): gdhA (ACM1PE_30550).
- L-Glutamine => Ammonia + L-Glutamate. L-Glutamine + H2O <=> L-Glutamate + Ammonia (R00256, EC 6.3.5.5). Catalysed by carbamoyl-phosphate synthase large subunit: carB (ACM1PE_20755); carbamoyl-phosphate synthase small subunit: carA (ACM1PE_20760).
- L-Glutamine => Carbamoyl phosphate. 2 ATP + L-Glutamine + HCO3- + H2O <=> 2 ADP + Orthophosphate + L-Glutamate + Carbamoyl phosphate (R00575, EC 6.3.5.5). Catalysed by carbamoyl-phosphate synthase large subunit: carB; carbamoyl-phosphate synthase small subunit: carA.
- L-Glutamine => D-Glucosamine 6-phosphate. L-Glutamine + D-Fructose 6-phosphate <=> L-Glutamate + D-Glucosamine 6-phosphate (R00768, EC 2.6.1.16). Catalysed by glutamine---fructose-6-phosphate transaminase (isomerizing): glmS (ACM1PE_27855).
- L-Glutamine => 5-Phosphoribosylamine. 5-Phosphoribosylamine + Diphosphate + L-Glutamate <=> L-Glutamine + 5-Phospho-alpha-D-ribose 1-diphosphate + H2O (R01072, EC 2.4.2.14). Catalysed by amidophosphoribosyltransferase: purF (ACM1PE_10105).
- (S)-1-Pyrroline-5-carboxylate <=> L-Glutamate. (S)-1-Pyrroline-5-carboxylate + NAD+ + 2 H2O <=> L-Glutamate + NADH + H+ (R00707, EC 1.2.1.88). Catalysed by RHH-type transcriptional regulator, proline utilization regulon repressor / proline dehydrogenase / delta 1-pyrroline-5-carboxylate dehydrogenase: putA (ACM1PE_16390).
- (S)-1-Pyrroline-5-carboxylate <=> L-Glutamate. (S)-1-Pyrroline-5-carboxylate + NADP+ + 2 H2O <=> L-Glutamate + NADPH + H+ (R00708, EC 1.2.1.88). Catalysed by RHH-type transcriptional regulator, proline utilization regulon repressor / proline dehydrogenase / delta 1-pyrroline-5-carboxylate dehydrogenase: putA.
- L-Aspartate <=> L-Asparagine. ATP + L-Aspartate + L-Glutamine + H2O <=> AMP + Diphosphate + L-Asparagine + L-Glutamate (R00578, EC 6.3.5.4). Catalysed by asparagine synthase (glutamine-hydrolysing): asnB (ACM1PE_23805).
- N6-(1,2-Dicarboxyethyl)-AMP => Fumarate. N6-(1,2-Dicarboxyethyl)-AMP <=> Fumarate + AMP (R01083, EC 4.3.2.2). Catalysed by adenylosuccinate lyase: purB (ACM1PE_05395).
- L-Aspartate => N-(L-Arginino)succinate. ATP + L-Citrulline + L-Aspartate <=> AMP + Diphosphate + N-(L-Arginino)succinate (R01954, EC 6.3.4.5). Catalysed by argininosuccinate synthase: argG (ACM1PE_05615).
- N-(L-Arginino)succinate => Fumarate. N-(L-Arginino)succinate <=> Fumarate + L-Arginine (R01086, EC 4.3.2.1). Catalysed by argininosuccinate lyase: argH (ACM1PE_09360).
